. (ModelSEED/MicrobiomeNotebooks): Starch and sucrose metabolism
Organism: Bacteroides sp. D2
11 reactions and 43 genes.
The model file names no subsystems; reactions are grouped by the subsystem or pathway that their identifiers have in BiGG, VMH, KEGG or MetaCyc, so a group may be only a fragment of its pathway.

1. beta-D-Glucose 1-phosphate 1,6-phosphomutase, EC 5.4.2.6
   beta-D-Glucose 1-phosphate ⇌ beta-D-Glucose 6-phosphate  (cytosol)
   Genes: KJGNCK_26880

2. Maltodextrin glucosidase (maltotriose), EC 2.4.1.8, 3.2.1.20
   H2O + Amylotriose ⇌ D-Glucose + Maltose  (cytosol)
   Genes: KJGNCK_07235

3. Amylomaltase (maltotetraose), EC 2.4.1.25, 2.4.1.8, 3.2.1.20
   Maltose + Maltotetraose ⇌ D-Glucose + Maltopentaose  (cytosol)
   Genes: KJGNCK_00020

4. Amylomaltase (maltopentaose), EC 2.4.1.25, 2.4.1.8, 3.2.1.20
   Maltose + Maltopentaose ⇌ D-Glucose + Maltohexaose  (cytosol)
   Genes: KJGNCK_00020

5. Amylomaltase (maltotriose), EC 2.4.1.25, 2.4.1.8, 3.2.1.20
   Maltose + Amylotriose ⇌ D-Glucose + Maltotetraose  (cytosol)
   Genes: KJGNCK_00020

6. alpha,alpha-Trehalose-6-phosphate phosphoglucohydrolase, EC 3.2.1.122, 3.2.1.93
   D-Glucose + D-glucose-6-phosphate → H2O + Trehalose 6-phosphate  (cytosol)

7. Trehalose-6-phosphate phosphohydrolase, EC 3.1.3.12
   H2O + Trehalose 6-phosphate → Phosphate + TRHL  (cytosol)
   Genes: KJGNCK_01260

8. maltose glucohydrolase, EC 3.2.1.20
   H2O + Maltose → 2 D-Glucose  (cytosol)
   Genes: KJGNCK_02195 or KJGNCK_02450 or KJGNCK_10295 or KJGNCK_12965 or KJGNCK_14265 or KJGNCK_20830 or KJGNCK_07235

9. CTP:alpha-D-glucose-1-phosphate cytidylyltransferase, EC 2.7.7.33
   CTP + Glucose-1-phosphate → PPi + CDP-glucose  (cytosol)
   Genes: KJGNCK_13480 or KJGNCK_22975

10. UDP-D-glucuronate carboxy-lyase (UDP-D-xylose-forming), EC 4.1.1.35
   H+ + UDPglucuronate → CO2 + UDP-xylose  (cytosol)
   Genes: KJGNCK_17705

11. cellobiose glucohydrolase, EC 3.2.1.21, 3.2.1.74
   H2O + CELB → 2 D-Glucose  (cytosol)
   Genes: KJGNCK_01760 or KJGNCK_01785 or KJGNCK_02460 or KJGNCK_02545 or KJGNCK_02680 or KJGNCK_02685 or KJGNCK_04235 or KJGNCK_05345 or KJGNCK_05715 or KJGNCK_05720 or KJGNCK_05725 or KJGNCK_05730 or KJGNCK_06135 or KJGNCK_06200 or KJGNCK_06670 or KJGNCK_06675 or KJGNCK_06750 or KJGNCK_06755 or KJGNCK_07575 or KJGNCK_09470 or KJGNCK_10925 or KJGNCK_10960 or KJGNCK_12010 or KJGNCK_13735 or KJGNCK_13780 or KJGNCK_21970 or KJGNCK_22650 or KJGNCK_22655 or KJGNCK_25260 or KJGNCK_25280 or KJGNCK_02685

Genes: KJGNCK_02195, KJGNCK_02450, KJGNCK_10295, KJGNCK_12965, KJGNCK_14265, KJGNCK_20830, KJGNCK_07235, KJGNCK_00020, KJGNCK_01260, KJGNCK_26880, KJGNCK_13480, KJGNCK_22975, KJGNCK_17705, KJGNCK_01760, KJGNCK_01785, KJGNCK_02460, KJGNCK_02545, KJGNCK_02680, KJGNCK_02685, KJGNCK_04235, KJGNCK_05345, KJGNCK_05715, KJGNCK_05720, KJGNCK_05725, KJGNCK_05730, KJGNCK_06135, KJGNCK_06200, KJGNCK_06670, KJGNCK_06675, KJGNCK_06750, KJGNCK_06755, KJGNCK_07575, KJGNCK_09470, KJGNCK_10925, KJGNCK_10960, KJGNCK_12010, KJGNCK_13735, KJGNCK_13780, KJGNCK_21970, KJGNCK_22650, KJGNCK_22655, KJGNCK_25260, KJGNCK_25280